One subsystem of AGORA2 Escherichia coli KTE70, a genome-scale metabolic model of Escherichia coli KTE70, version 2.01: 3 reactions and 7 genes.

1. 3-Sulfoalanine Carboxy-Lyase, EC 4.1.1.15, 4.1.1.29
   L-cysteate(1-) + proton → Carbon dioxide + Taurine  (cytosol)
   Genes: WP_001295380.1 or WP_000978648.1

2. L-arginine:taurine amidinotransferase
   L-arginine + Taurine ⇌ Ornithine + Taurocyamine  (cytosol)
   Genes: A1UC_RS20585 or A1UC_RS24710 or A1UC_RS06900 or A1UC_RS14860

3. Hypotaurine:NAD+ Oxidoreductase
   Water + Hypotaurine + Nicotinamide adenine dinucleotide ⇌ proton + Nicotinamide adenine dinucleotide - reduced + Taurine  (cytosol)
   Genes: WP_000160795.1

Subsystem: Taurine and hypotaurine metabolism